Cardiolipin Biosynthesis CL(18:3(9Z,12Z,15Z)/20:1(11Z)/20:1(13Z)/22:0) (SMP0082148, PW083164)

Organism: Arabidopsis thaliana
Category: Metabolite Pathway / Metabolic

Summary:
Cardiolipin (CL) is an important component of the inner mitochondrial membrane, and it is essential for the optimal function of numerous enzymes that are involved in mitochondrial energy metabolism (Wikipedia). Cardiolipin biosynthesis occurs mainly in the mitochondria. All membrane-localized enzymes are coloured dark green in the image. First, dihydroxyacetone phosphate (or glycerone phosphate) from glycolysis is used by the chloroplastic enzyme glycerol-3-phosphate dehydrogenase [NAD(+)] to synthesize sn-glycerol 3-phosphate. Second, the mitochondrial enzyme glycerol-3-phosphate acyltransferase esterifies an acyl-group to the sn-1 position of sn-glycerol 3-phosphate to form 1-acyl-sn-glycerol 3-phosphate (lysophosphatidic acid or LPA). Third, the enzyme 1-acyl-sn-glycerol-3-phosphate acyltransferase converts LPA into phosphatidic acid (PA or 1,2-diacyl-sn-glycerol 3-phosphate) by esterifying an acyl-group to the sn-2 position of the glycerol backbone. PA is then transferred to the inner mitochondrial membrane to continue cardiolipin synthesis. Fourth, magnesium-dependent phosphatidate cytidylyltransferase catalyzes the conversion of PA into CDP-diacylglycerol. Fifth, CDP-diacylglycerol--glycerol-3-phosphate 3-phosphatidyltransferase synthesizes phosphatidylglycerophosphate (PGP). Sixth, phosphatidylglycerophosphatase and protein-tyrosine phosphatase dephosphorylates PGP to form phosphatidylglycerol (PG). Last, cardiolipin synthase catalyzes the synthesis of cardiolipin by transferring a phosphatidyl group from a second CDP-diacylglycerol to PG. It requires a divalent metal cation cofactor.

Proteins:
Cardiolipin synthase (CMP-forming), mitochondrial (CLS, Q93YW7); Phosphatidate cytidylyltransferase 1 (CDS1, O04928); 1-acyl-sn-glycerol-3-phosphate acyltransferase 3 (LPAT3, Q9SYC8); Putative dual specificity protein phosphatase DSP8 (AT2G35680, Q9ZQP1); glycerol-3-phosphate acyltransferase 1 (GPAT1, Q9SHJ5); CDP-diacylglycerol--glycerol-3-phosphate 3-phosphatidyltransferase 1, chloroplastic (PGP1, O80952); Glycerol-3-phosphate dehydrogenase [NAD(+)] 1, chloroplastic (DHAPRD, Q9SCX9)

Metabolites:
CDP-DG(18:3(9Z,12Z,15Z)/20:1(11Z)); CDP-DG(20:1(13Z)/22:0); CL(18:3(9Z,12Z,15Z)/20:1(11Z)/20:1(13Z)/22:0); Coenzyme A; Cytidine monophosphate; Cytidine triphosphate; Dihydroxyacetone phosphate; Glycerol 3-phosphate; Gondoyl-CoA; Hydrogen Ion; LPA(18:3(9Z,12Z,15Z)/0:0); NAD; NADH; PA(18:3(9Z,12Z,15Z)/20:1(11Z)); PG(18:3(9Z,12Z,15Z)/20:1(11Z)); PGP(18:3(9Z,12Z,15Z)/20:1(11Z)); Phosphate; Pyrophosphate; Water; alpha-Linolenoyl-CoA

Steps:
1. NADH + Dihydroxyacetone phosphate + Hydrogen Ion => NAD + Glycerol 3-phosphate; catalysed by Glycerol-3-phosphate dehydrogenase [NAD(+)], chloroplastic (DHAPRD)
2. alpha-Linolenoyl-CoA + Glycerol 3-phosphate => Coenzyme A + LPA(18:3(9Z,12Z,15Z)/0:0); catalysed by glycerol-3-phosphate acyltransferase 1 (GPAT1)
3. Gondoyl-CoA + LPA(18:3(9Z,12Z,15Z)/0:0) => Coenzyme A + PA(18:3(9Z,12Z,15Z)/20:1(11Z)); catalysed by 1-acyl-sn-glycerol-3-phosphate acyltransferase 3 (LPAT3)
4. Transport: PA(18:3(9Z,12Z,15Z)/20:1(11Z)) [Mitochondrial Outer Membrane] => PA(18:3(9Z,12Z,15Z)/20:1(11Z)) [Mitochondrial Inner Membrane]
5. PA(18:3(9Z,12Z,15Z)/20:1(11Z)) + Cytidine triphosphate => CDP-DG(18:3(9Z,12Z,15Z)/20:1(11Z)) + Pyrophosphate; catalysed by Phosphatidate cytidylyltransferase 1 (CDS1); EC 2.7.7.41
6. CDP-DG(18:3(9Z,12Z,15Z)/20:1(11Z)) + Glycerol 3-phosphate => PGP(18:3(9Z,12Z,15Z)/20:1(11Z)) + Cytidine monophosphate; catalysed by CDP-diacylglycerol--glycerol-3-phosphate 3-phosphatidyltransferase 1, chloroplastic (PGP1); EC 2.7.8.5
7. PGP(18:3(9Z,12Z,15Z)/20:1(11Z)) + Water => PG(18:3(9Z,12Z,15Z)/20:1(11Z)) + Phosphate; catalysed by Putative dual specificity protein phosphatase DSP8 (AT2G35680)
8. PG(18:3(9Z,12Z,15Z)/20:1(11Z)) + CDP-DG(20:1(13Z)/22:0) => Cytidine monophosphate + CL(18:3(9Z,12Z,15Z)/20:1(11Z)/20:1(13Z)/22:0); catalysed by Cardiolipin synthase (CMP-forming), mitochondrial (CLS)

Linked pathways:
Glycolysis via Dihydroxyacetone phosphate

References:
PMID 22409430, PMID 22303259, PMID 9628582, PMID 27862469, PMID 14593172, PMID 12897259, PMID 11130712, PMID 14993207, PMID 9085581, PMID 12068104, PMID 10617197